One subsystem of 46503.2312 (emmamglass/PATHGENN), a genome-scale metabolic model of Parabacteroides merdae: 5 reactions and 5 genes.
The model file names no subsystems; reactions are grouped by the subsystem or pathway that their identifiers have in BiGG, VMH, KEGG or MetaCyc, so a group may be only a fragment of its pathway.
Gene identifiers with a prefix, such as pdi:BDI_3370, appear to be sequence matches in KEGG and can belong to other species.

reaction | equation | compartment | EC | gene rule | PMID
Acetate Kinase (Ec:2.7.2.1) | ATP + Acetate ⇌ Acetylphosphate + ADP | cytosol | 2.7.2.1, 2.7.2.15 | pdi:BDI_3370 | -
Acetyl-Coa:Phosphate Acetyltransferase | Phosphate + Acetyl-CoA ⇌ CoA + Acetylphosphate | cytosol | 2.3.1.8 | parc:CI960_22940 | -
3-Sulfino-L-alanine carboxy-lyase | H+ + 3-Sulfinoalanine → Hypotaurine + CO2 | cytosol | 4.1.1.15, 4.1.1.29 | pdi:BDI_0821 | -
3-Sulfo-L-Alanine Carboxy-Lyase (Taurine-Forming) | H+ + L-Cysteate → CO2 + Taurine | cytosol | 4.1.1.-, 4.1.1.15, 4.1.1.29 | pdi:BDI_0821 | -
(5-L-Glutamyl)-Peptide:Taurine 5-Glutamyltransferase | Taurine + (5-L-Glutamyl)-peptide ⇌ 5-Glutamyl-taurine + Peptide | cytosol | 2.3.2.2 | hpaz:K756_11830 or abac:LuPra_05588 | -

Genes: hpaz:K756_11830, abac:LuPra_05588, pdi:BDI_3370, parc:CI960_22940, pdi:BDI_0821

Subsystem: Taurine and hypotaurine metabolism